# Butanoate metabolism - Cronobacter sakazakii ATCC 29544
KEGG pathway csj00650
Organism: Cronobacter sakazakii ATCC 29544 (Prokaryotes > Bacteria > Enterobacteria > Cronobacter)
The steps and any description are KEGG's general ones. This genome's genes are matched to them by orthology.
Class: Metabolism > Carbohydrate metabolism

GABA (gamma-Aminobutyrate) shunt (module M00027, partly present):
(1) L-Glutamate => 4-Aminobutanoate. Reaction R00261. No gene is listed for this step.
(2) 4-Aminobutanoate <=> Succinate semialdehyde. 4-Aminobutanoate + 2-Oxoglutarate <=> Succinate semialdehyde + L-Glutamate (R01648, EC 2.6.1.19). Catalysed by 4-aminobutyrate aminotransferase: CSK29544_01174; 4-aminobutyrate aminotransferase / (S)-3-amino-2-methylpropionate transaminase / 5-aminovalerate transaminase: CSK29544_02520.
(3) Succinate semialdehyde => Succinate. Succinate semialdehyde + NAD+ + H2O <=> Succinate + NADH + H+ (R00713, EC 1.2.1.16, 1.2.1.24). Catalysed by succinate-semialdehyde dehydrogenase / glutarate-semialdehyde dehydrogenase: CSK29544_00604; succinate-semialdehyde dehydrogenase: CSK29544_03101. Alternatively: Succinate semialdehyde + NADP+ + H2O <=> Succinate + NADPH + H+ (R00714, EC 1.2.1.16, 1.2.1.79). Catalysed by succinate-semialdehyde dehydrogenase / glutarate-semialdehyde dehydrogenase: CSK29544_00604; succinate-semialdehyde dehydrogenase: CSK29544_03101.

Further reactions:
- Acetyl-CoA <=> Acetoacetyl-CoA. 2 Acetyl-CoA <=> CoA + Acetoacetyl-CoA (R00238, EC 2.3.1.9). Catalysed by acetyl-CoA C-acetyltransferase: CSK29544_01707.
- Succinate <=> Fumarate. Quinone + Succinate <=> Hydroquinone + Fumarate (R02164, EC 1.3.5.1). Catalysed by succinate dehydrogenase flavoprotein subunit: CSK29544_03919; succinate dehydrogenase iron-sulfur subunit: CSK29544_03918; succinate dehydrogenase cytochrome b subunit: CSK29544_03921; succinate dehydrogenase membrane anchor subunit: CSK29544_03920; succinate dehydrogenase flavoprotein subunit: CSK29544_01441; succinate dehydrogenase iron-sulfur subunit: CSK29544_01440; succinate dehydrogenase subunit C: CSK29544_01439; succinate dehydrogenase subunit D: CSK29544_01438.
- Pyruvate => Acetyl-CoA. Acetyl-CoA + Formate <=> CoA + Pyruvate (R00212, EC 2.3.1.54). Catalysed by formate C-acetyltransferase: CSK29544_03748.
- Pyruvate => (S)-2-Acetolactate. (S)-2-Acetolactate + CO2 <=> 2 Pyruvate (R00226, EC 2.2.1.6). Catalysed by acetolactate synthase I/II/III large subunit: CSK29544_00192, CSK29544_02068, CSK29544_00745; acetolactate synthase I/III small subunit: CSK29544_00191; acetolactate synthase II small subunit: CSK29544_00744.
- (S)-2-Acetolactate => (R)-Acetoin. (S)-2-Acetolactate <=> (R)-Acetoin + CO2 (R02948, EC 4.1.1.5). Catalysed by acetolactate decarboxylase: CSK29544_02067.
- (R)-Acetoin <=> (R,R)-Butane-2,3-diol. (R,R)-Butane-2,3-diol + NAD+ <=> (R)-Acetoin + NADH + H+ (R02946, EC 1.1.1.4). Catalysed by meso-butanediol dehydrogenase / (S,S)-butanediol dehydrogenase / diacetyl reductase: CSK29544_02069.
- Diacetyl => (R)-Acetoin. (R)-Acetoin + NAD+ <=> Diacetyl + NADH + H+ (R02855, EC 1.1.1.303). Catalysed by meso-butanediol dehydrogenase / (S,S)-butanediol dehydrogenase / diacetyl reductase: CSK29544_02069.
- Diacetyl => (S)-Acetoin. Diacetyl + NADH + H+ <=> (S)-Acetoin + NAD+ (R09078, EC 1.1.1.304). Catalysed by meso-butanediol dehydrogenase / (S,S)-butanediol dehydrogenase / diacetyl reductase: CSK29544_02069; meso-butanediol dehydrogenase / (S,S)-butanediol dehydrogenase / diacetyl reductase: CSK29544_03147.
- (S)-Acetoin <=> (S,S)-Butane-2,3-diol. (S,S)-Butane-2,3-diol + NAD+ <=> (S)-Acetoin + NADH + H+ (R03707, EC 1.1.1.76). Catalysed by meso-butanediol dehydrogenase / (S,S)-butanediol dehydrogenase / diacetyl reductase: CSK29544_02069; meso-butanediol dehydrogenase / (S,S)-butanediol dehydrogenase / diacetyl reductase: CSK29544_03147.
- Pyruvate => Acetyl-CoA. 2 Reduced ferredoxin + Acetyl-CoA + CO2 + 2 H+ <=> 2 Oxidized ferredoxin + Pyruvate + CoA (R01196, EC 1.2.7.1). Catalysed by pyruvate-ferredoxin/flavodoxin oxidoreductase: CSK29544_02942.
- Butanal => Butanoyl-CoA. Butanal + CoA + NAD+ <=> Butanoyl-CoA + NADH + H+ (R01172, EC 1.2.1.10). Catalysed by acetaldehyde dehydrogenase / alcohol dehydrogenase: CSK29544_02837.
- Crotonoyl-CoA <=> (S)-3-Hydroxybutanoyl-CoA. (S)-3-Hydroxybutanoyl-CoA <=> Crotonoyl-CoA + H2O (R03026, EC 4.2.1.17). Catalysed by 3-hydroxyacyl-CoA dehydrogenase / enoyl-CoA hydratase / 3-hydroxybutyryl-CoA epimerase: CSK29544_02191; 3-hydroxyacyl-CoA dehydrogenase / enoyl-CoA hydratase / 3-hydroxybutyryl-CoA epimerase / enoyl-CoA isomerase: CSK29544_00675.
- (S)-3-Hydroxybutanoyl-CoA <=> Acetoacetyl-CoA. (S)-3-Hydroxybutanoyl-CoA + NAD+ <=> Acetoacetyl-CoA + NADH + H+ (R01975, EC 1.1.1.35). Catalysed by 3-hydroxyacyl-CoA dehydrogenase / enoyl-CoA hydratase / 3-hydroxybutyryl-CoA epimerase: CSK29544_02191; 3-hydroxyacyl-CoA dehydrogenase / enoyl-CoA hydratase / 3-hydroxybutyryl-CoA epimerase / enoyl-CoA isomerase: CSK29544_00675.
- (S)-3-Hydroxybutanoyl-CoA <=> (R)-3-Hydroxybutanoyl-CoA (R03276, EC 5.1.2.3). Catalysed by 3-hydroxyacyl-CoA dehydrogenase / enoyl-CoA hydratase / 3-hydroxybutyryl-CoA epimerase: CSK29544_02191; 3-hydroxyacyl-CoA dehydrogenase / enoyl-CoA hydratase / 3-hydroxybutyryl-CoA epimerase / enoyl-CoA isomerase: CSK29544_00675.
- 4-Hydroxybutanoic acid <=> Succinate semialdehyde. 4-Hydroxybutanoic acid + NAD+ <=> Succinate semialdehyde + NADH + H+ (R01644, EC 1.1.1.61). Catalysed by 4-hydroxybutyrate dehydrogenase / sulfolactaldehyde 3-reductase: CSK29544_00987.
- meso-2,3-Butanediol <=> (R)-Acetoin. meso-2,3-Butanediol + NAD+ <=> (R)-Acetoin + NADH + H+ (R10505, EC 1.1.1.-). Catalysed by meso-butanediol dehydrogenase / (S,S)-butanediol dehydrogenase / diacetyl reductase: CSK29544_02069; meso-butanediol dehydrogenase / (S,S)-butanediol dehydrogenase / diacetyl reductase: CSK29544_03147.
